A KEGG organism pathway
Organism: Brevundimonas bullata (Prokaryotes > Bacteria > Alphaproteobacteria > Brevundimonas) (part 1 of 7)
Genes are placed on KEGG's reference pathway by orthology. The organism may not use every step.

## Reaction sequence 1
(1) Acetyl-[acyl-carrier protein] + Malonyl-[acyl-carrier protein] <=> Acetoacetyl-[acp]. Acetyl-[acyl-carrier protein] + Malonyl-[acyl-carrier protein] <=> Acetoacetyl-[acp] + CO2 + Acyl-carrier protein (R04355, EC 2.3.1.179, 2.3.1.41). Catalysed by 3-oxoacyl-[acyl-carrier-protein] synthase I: fabB (U0030_16565); 3-oxoacyl-[acyl-carrier-protein] synthase II: fabF (U0030_08715).
(2) Acetoacetyl-[acp] <=> (3R)-3-Hydroxybutanoyl-[acyl-carrier protein]. (3R)-3-Hydroxybutanoyl-[acyl-carrier protein] + NADP+ <=> Acetoacetyl-[acp] + NADPH + H+ (R04533, EC 1.1.1.100). Catalysed by 3-oxoacyl-[acyl-carrier protein] reductase: U0030_00200, U0030_02430, fabG (U0030_08725), U0030_14200, U0030_14565.
(3) (3R)-3-Hydroxybutanoyl-[acyl-carrier protein] <=> But-2-enoyl-[acyl-carrier protein]. (3R)-3-Hydroxybutanoyl-[acyl-carrier protein] <=> But-2-enoyl-[acyl-carrier protein] + H2O (R04428, EC 4.2.1.59). Catalysed by 3-hydroxyacyl-[acyl-carrier protein] dehydratase / trans-2-decenoyl-[acyl-carrier protein] isomerase: fabA (U0030_16570); 3-hydroxyacyl-[acyl-carrier-protein] dehydratase: fabZ (U0030_09410).
(4) But-2-enoyl-[acyl-carrier protein] <=> Butyryl-[acp]. Butyryl-[acp] + NAD+ <=> But-2-enoyl-[acyl-carrier protein] + NADH + H+ (R04429, EC 1.3.1.9). Catalysed by enoyl-[acyl-carrier protein] reductase I: U0030_15155. Alternatively: Butyryl-[acp] + NADP+ <=> But-2-enoyl-[acyl-carrier protein] + NADPH + H+ (R04430, EC 1.3.1.10). Catalysed by enoyl-[acyl-carrier protein] reductase I: U0030_15155.
(5) Butyryl-[acp] + Malonyl-[acyl-carrier protein] <=> 3-Oxohexanoyl-[acp]. Butyryl-[acp] + Malonyl-[acyl-carrier protein] <=> 3-Oxohexanoyl-[acp] + CO2 + Acyl-carrier protein (R04952, EC 2.3.1.179, 2.3.1.41). Catalysed by 3-oxoacyl-[acyl-carrier-protein] synthase I: fabB; 3-oxoacyl-[acyl-carrier-protein] synthase II: fabF.
(6) 3-Oxohexanoyl-[acp] <=> (3R)-3-Hydroxyhexanoyl-[acyl-carrier protein]. (3R)-3-Hydroxyhexanoyl-[acyl-carrier protein] + NADP+ <=> 3-Oxohexanoyl-[acp] + NADPH + H+ (R04953, EC 1.1.1.100). Catalysed by 3-oxoacyl-[acyl-carrier protein] reductase: U0030_00200, U0030_02430, fabG, U0030_14200, U0030_14565.
(7) (3R)-3-Hydroxyhexanoyl-[acyl-carrier protein] <=> trans-Hex-2-enoyl-[acp]. (3R)-3-Hydroxyhexanoyl-[acyl-carrier protein] <=> trans-Hex-2-enoyl-[acp] + H2O (R04954, EC 4.2.1.59). Catalysed by 3-hydroxyacyl-[acyl-carrier protein] dehydratase / trans-2-decenoyl-[acyl-carrier protein] isomerase: fabA; 3-hydroxyacyl-[acyl-carrier-protein] dehydratase: fabZ.
(8) trans-Hex-2-enoyl-[acp] <=> Hexanoyl-[acp]. Hexanoyl-[acp] + NAD+ <=> trans-Hex-2-enoyl-[acp] + NADH + H+ (R04955, EC 1.3.1.9). Catalysed by enoyl-[acyl-carrier protein] reductase I: U0030_15155. Alternatively: Hexanoyl-[acp] + NADP+ <=> trans-Hex-2-enoyl-[acp] + NADPH + H+ (R04956, EC 1.3.1.10). Catalysed by enoyl-[acyl-carrier protein] reductase I: U0030_15155.
(9) Hexanoyl-[acp] + Malonyl-[acyl-carrier protein] <=> 3-Oxooctanoyl-[acp]. Hexanoyl-[acp] + Malonyl-[acyl-carrier protein] <=> 3-Oxooctanoyl-[acp] + CO2 + Acyl-carrier protein (R04957, EC 2.3.1.179, 2.3.1.41). Catalysed by 3-oxoacyl-[acyl-carrier-protein] synthase I: fabB; 3-oxoacyl-[acyl-carrier-protein] synthase II: fabF.
(10) 3-Oxooctanoyl-[acp] <=> (3R)-3-Hydroxyoctanoyl-[acyl-carrier protein]. (3R)-3-Hydroxyoctanoyl-[acyl-carrier protein] + NADP+ <=> 3-Oxooctanoyl-[acp] + NADPH + H+ (R04536, EC 1.1.1.100). Catalysed by 3-oxoacyl-[acyl-carrier protein] reductase: U0030_00200, U0030_02430, fabG, U0030_14200, U0030_14565.
(11) (3R)-3-Hydroxyoctanoyl-[acyl-carrier protein] <=> trans-Oct-2-enoyl-[acp]. (3R)-3-Hydroxyoctanoyl-[acyl-carrier protein] <=> trans-Oct-2-enoyl-[acp] + H2O (R04537, EC 4.2.1.59). Catalysed by 3-hydroxyacyl-[acyl-carrier protein] dehydratase / trans-2-decenoyl-[acyl-carrier protein] isomerase: fabA; 3-hydroxyacyl-[acyl-carrier-protein] dehydratase: fabZ.
(12) trans-Oct-2-enoyl-[acp] <=> Octanoyl-[acp]. Octanoyl-[acp] + NAD+ <=> trans-Oct-2-enoyl-[acp] + NADH + H+ (R04958, EC 1.3.1.9). Catalysed by enoyl-[acyl-carrier protein] reductase I: U0030_15155. Alternatively: Octanoyl-[acp] + NADP+ <=> trans-Oct-2-enoyl-[acp] + NADPH + H+ (R04959, EC 1.3.1.10). Catalysed by enoyl-[acyl-carrier protein] reductase I: U0030_15155.
(13) Octanoyl-[acp] + Malonyl-[acyl-carrier protein] <=> 3-Oxodecanoyl-[acp]. Octanoyl-[acp] + Malonyl-[acyl-carrier protein] <=> 3-Oxodecanoyl-[acp] + CO2 + Acyl-carrier protein (R04960, EC 2.3.1.179, 2.3.1.41). Catalysed by 3-oxoacyl-[acyl-carrier-protein] synthase I: fabB; 3-oxoacyl-[acyl-carrier-protein] synthase II: fabF.
(14) 3-Oxodecanoyl-[acp] <=> (3R)-3-Hydroxydecanoyl-[acyl-carrier protein]. (3R)-3-Hydroxydecanoyl-[acyl-carrier protein] + NADP+ <=> 3-Oxodecanoyl-[acp] + NADPH (R04534, EC 1.1.1.100). Catalysed by 3-oxoacyl-[acyl-carrier protein] reductase: U0030_00200, U0030_02430, fabG, U0030_14200, U0030_14565.
(15) (3R)-3-Hydroxydecanoyl-[acyl-carrier protein] <=> trans-Dec-2-enoyl-[acp]. (3R)-3-Hydroxydecanoyl-[acyl-carrier protein] <=> trans-Dec-2-enoyl-[acp] + H2O (R04535, EC 4.2.1.59). Catalysed by 3-hydroxyacyl-[acyl-carrier protein] dehydratase / trans-2-decenoyl-[acyl-carrier protein] isomerase: fabA; 3-hydroxyacyl-[acyl-carrier-protein] dehydratase: fabZ.
(16) trans-Dec-2-enoyl-[acp] <=> Decanoyl-[acp]. Decanoyl-[acp] + NAD+ <=> trans-Dec-2-enoyl-[acp] + NADH + H+ (R04961, EC 1.3.1.9). Catalysed by enoyl-[acyl-carrier protein] reductase I: U0030_15155. Alternatively: Decanoyl-[acp] + NADP+ <=> trans-Dec-2-enoyl-[acp] + NADPH + H+ (R04962, EC 1.3.1.10). Catalysed by enoyl-[acyl-carrier protein] reductase I: U0030_15155.
(17) Decanoyl-[acp] + Malonyl-[acyl-carrier protein] <=> 3-Oxododecanoyl-[acp]. Decanoyl-[acp] + Malonyl-[acyl-carrier protein] <=> 3-Oxododecanoyl-[acp] + CO2 + Acyl-carrier protein (R04963, EC 2.3.1.179, 2.3.1.41). Catalysed by 3-oxoacyl-[acyl-carrier-protein] synthase I: fabB; 3-oxoacyl-[acyl-carrier-protein] synthase II: fabF.
(18) 3-Oxododecanoyl-[acp] <=> (3R)-3-Hydroxydodecanoyl-[acyl-carrier protein]. (3R)-3-Hydroxydodecanoyl-[acyl-carrier protein] + NADP+ <=> 3-Oxododecanoyl-[acp] + NADPH + H+ (R04964, EC 1.1.1.100). Catalysed by 3-oxoacyl-[acyl-carrier protein] reductase: U0030_00200, U0030_02430, fabG, U0030_14200, U0030_14565.
(19) (3R)-3-Hydroxydodecanoyl-[acyl-carrier protein] <=> trans-Dodec-2-enoyl-[acp]. (3R)-3-Hydroxydodecanoyl-[acyl-carrier protein] <=> trans-Dodec-2-enoyl-[acp] + H2O (R04965, EC 4.2.1.59). Catalysed by 3-hydroxyacyl-[acyl-carrier protein] dehydratase / trans-2-decenoyl-[acyl-carrier protein] isomerase: fabA; 3-hydroxyacyl-[acyl-carrier-protein] dehydratase: fabZ.
(20) trans-Dodec-2-enoyl-[acp] <=> Dodecanoyl-[acyl-carrier protein]. Dodecanoyl-[acyl-carrier protein] + NAD+ <=> trans-Dodec-2-enoyl-[acp] + NADH + H+ (R04724, EC 1.3.1.9). Catalysed by enoyl-[acyl-carrier protein] reductase I: U0030_15155. Alternatively: Dodecanoyl-[acyl-carrier protein] + NADP+ <=> trans-Dodec-2-enoyl-[acp] + NADPH + H+ (R04725, EC 1.3.1.10). Catalysed by enoyl-[acyl-carrier protein] reductase I: U0030_15155.
(21) Dodecanoyl-[acyl-carrier protein] + Malonyl-[acyl-carrier protein] <=> 3-Oxotetradecanoyl-[acp]. Dodecanoyl-[acyl-carrier protein] + Malonyl-[acyl-carrier protein] <=> 3-Oxotetradecanoyl-[acp] + CO2 + Acyl-carrier protein (R04726, EC 2.3.1.179, 2.3.1.41). Catalysed by 3-oxoacyl-[acyl-carrier-protein] synthase I: fabB; 3-oxoacyl-[acyl-carrier-protein] synthase II: fabF.
(22) 3-Oxotetradecanoyl-[acp] <=> (3R)-3-Hydroxytetradecanoyl-[acyl-carrier protein]. (3R)-3-Hydroxytetradecanoyl-[acyl-carrier protein] + NADP+ <=> 3-Oxotetradecanoyl-[acp] + NADPH + H+ (R04566, EC 1.1.1.100). Catalysed by 3-oxoacyl-[acyl-carrier protein] reductase: U0030_00200, U0030_02430, fabG, U0030_14200, U0030_14565.
(23) (3R)-3-Hydroxytetradecanoyl-[acyl-carrier protein] <=> trans-Tetradec-2-enoyl-[acp]. (3R)-3-Hydroxytetradecanoyl-[acyl-carrier protein] <=> trans-Tetradec-2-enoyl-[acp] + H2O (R04568, EC 4.2.1.59). Catalysed by 3-hydroxyacyl-[acyl-carrier protein] dehydratase / trans-2-decenoyl-[acyl-carrier protein] isomerase: fabA; 3-hydroxyacyl-[acyl-carrier-protein] dehydratase: fabZ.
(24) trans-Tetradec-2-enoyl-[acp] <=> Tetradecanoyl-[acp]. Tetradecanoyl-[acp] + NAD+ <=> trans-Tetradec-2-enoyl-[acp] + NADH + H+ (R04966, EC 1.3.1.9). Catalysed by enoyl-[acyl-carrier protein] reductase I: U0030_15155. Alternatively: Tetradecanoyl-[acp] + NADP+ <=> trans-Tetradec-2-enoyl-[acp] + NADPH + H+ (R04967, EC 1.3.1.10). Catalysed by enoyl-[acyl-carrier protein] reductase I: U0030_15155.
(25) Tetradecanoyl-[acp] + Malonyl-[acyl-carrier protein] <=> 3-Oxohexadecanoyl-[acp]. Tetradecanoyl-[acp] + Malonyl-[acyl-carrier protein] <=> 3-Oxohexadecanoyl-[acp] + CO2 + Acyl-carrier protein (R04968, EC 2.3.1.179, 2.3.1.41). Catalysed by 3-oxoacyl-[acyl-carrier-protein] synthase I: fabB; 3-oxoacyl-[acyl-carrier-protein] synthase II: fabF.
(26) 3-Oxohexadecanoyl-[acp] <=> (3R)-3-Hydroxypalmitoyl-[acyl-carrier protein]. (3R)-3-Hydroxypalmitoyl-[acyl-carrier protein] + NADP+ <=> 3-Oxohexadecanoyl-[acp] + NADPH + H+ (R04543, EC 1.1.1.100). Catalysed by 3-oxoacyl-[acyl-carrier protein] reductase: U0030_00200, U0030_02430, fabG, U0030_14200, U0030_14565.
(27) (3R)-3-Hydroxypalmitoyl-[acyl-carrier protein] <=> trans-Hexadec-2-enoyl-[acp]. (3R)-3-Hydroxypalmitoyl-[acyl-carrier protein] <=> trans-Hexadec-2-enoyl-[acp] + H2O (R04544, EC 4.2.1.59). Catalysed by 3-hydroxyacyl-[acyl-carrier protein] dehydratase / trans-2-decenoyl-[acyl-carrier protein] isomerase: fabA; 3-hydroxyacyl-[acyl-carrier-protein] dehydratase: fabZ.
(28) trans-Hexadec-2-enoyl-[acp] <=> Hexadecanoyl-[acp]. Hexadecanoyl-[acp] + NAD+ <=> trans-Hexadec-2-enoyl-[acp] + NADH + H+ (R04969, EC 1.3.1.9). Catalysed by enoyl-[acyl-carrier protein] reductase I: U0030_15155. Alternatively: Hexadecanoyl-[acp] + NADP+ <=> trans-Hexadec-2-enoyl-[acp] + NADPH + H+ (R04970, EC 1.3.1.10). Catalysed by enoyl-[acyl-carrier protein] reductase I: U0030_15155.

## Reaction sequence 2 (genes listed for only part of it)
(1) Palmitoyl-CoA <=> trans-Hexadec-2-enoyl-CoA. Palmitoyl-CoA + FAD <=> trans-Hexadec-2-enoyl-CoA + FADH2 (R01279, EC 1.3.8.7, 1.3.8.8, 1.3.99.-). Catalysed by acyl-CoA dehydrogenase: U0030_02535, U0030_09140; long-chain-acyl-CoA dehydrogenase: U0030_01155; acyl-CoA dehydrogenase: U0030_14570.
(2) trans-Hexadec-2-enoyl-CoA <=> (S)-3-Hydroxyhexadecanoyl-CoA. (S)-3-Hydroxyhexadecanoyl-CoA <=> trans-Hexadec-2-enoyl-CoA + H2O (R04738, EC 4.2.1.17). Catalysed by 3-hydroxyacyl-CoA dehydrogenase / enoyl-CoA hydratase / 3-hydroxybutyryl-CoA epimerase: U0030_14300.
(3) (S)-3-Hydroxyhexadecanoyl-CoA <=> 3-Oxopalmitoyl-CoA. (S)-3-Hydroxyhexadecanoyl-CoA + NAD+ <=> 3-Oxopalmitoyl-CoA + NADH + H+ (R04737, EC 1.1.1.35). Catalysed by 3-hydroxyacyl-CoA dehydrogenase / enoyl-CoA hydratase / 3-hydroxybutyryl-CoA epimerase: U0030_14300.
(4) 3-Oxopalmitoyl-CoA <=> Tetradecanoyl-CoA + Acetyl-CoA. Tetradecanoyl-CoA + Acetyl-CoA <=> CoA + 3-Oxopalmitoyl-CoA (R03991, EC 2.3.1.16). Catalysed by acetyl-CoA acyltransferase: U0030_00360.
(5) Tetradecanoyl-CoA <=> trans-Tetradec-2-enoyl-CoA. Tetradecanoyl-CoA + FAD <=> trans-Tetradec-2-enoyl-CoA + FADH2 (R03990, EC 1.3.8.7, 1.3.8.8, 1.3.99.-). Catalysed by acyl-CoA dehydrogenase: U0030_02535, U0030_09140; long-chain-acyl-CoA dehydrogenase: U0030_01155; acyl-CoA dehydrogenase: U0030_14570.
(6) trans-Tetradec-2-enoyl-CoA <=> (S)-3-Hydroxytetradecanoyl-CoA. (S)-3-Hydroxytetradecanoyl-CoA <=> trans-Tetradec-2-enoyl-CoA + H2O (R04740, EC 4.2.1.17). Catalysed by 3-hydroxyacyl-CoA dehydrogenase / enoyl-CoA hydratase / 3-hydroxybutyryl-CoA epimerase: U0030_14300.
(7) (S)-3-Hydroxytetradecanoyl-CoA <=> 3-Oxotetradecanoyl-CoA. (S)-3-Hydroxytetradecanoyl-CoA + NAD+ <=> 3-Oxotetradecanoyl-CoA + NADH (R04739, EC 1.1.1.35). Catalysed by 3-hydroxyacyl-CoA dehydrogenase / enoyl-CoA hydratase / 3-hydroxybutyryl-CoA epimerase: U0030_14300.
(8) 3-Oxotetradecanoyl-CoA <=> Lauroyl-CoA + Acetyl-CoA. Lauroyl-CoA + Acetyl-CoA <=> CoA + 3-Oxotetradecanoyl-CoA (R03858, EC 2.3.1.16). Catalysed by acetyl-CoA acyltransferase: U0030_00360.
(9) Lauroyl-CoA <=> 2-trans-Dodecenoyl-CoA. Lauroyl-CoA + FAD <=> 2-trans-Dodecenoyl-CoA + FADH2 (R03857, EC 1.3.8.7, 1.3.8.8, 1.3.99.-). Catalysed by acyl-CoA dehydrogenase: U0030_02535, U0030_09140; long-chain-acyl-CoA dehydrogenase: U0030_01155; acyl-CoA dehydrogenase: U0030_14570.
(10) 2-trans-Dodecenoyl-CoA <=> (S)-3-Hydroxydodecanoyl-CoA. (S)-3-Hydroxydodecanoyl-CoA <=> 2-trans-Dodecenoyl-CoA + H2O (R04170, EC 4.2.1.17). Catalysed by 3-hydroxyacyl-CoA dehydrogenase / enoyl-CoA hydratase / 3-hydroxybutyryl-CoA epimerase: U0030_14300.
(11) (S)-3-Hydroxydodecanoyl-CoA <=> 3-Oxododecanoyl-CoA. (S)-3-Hydroxydodecanoyl-CoA + NAD+ <=> 3-Oxododecanoyl-CoA + NADH + H+ (R04741, EC 1.1.1.35). Catalysed by 3-hydroxyacyl-CoA dehydrogenase / enoyl-CoA hydratase / 3-hydroxybutyryl-CoA epimerase: U0030_14300.
(12) 3-Oxododecanoyl-CoA <=> Decanoyl-CoA + Acetyl-CoA. Decanoyl-CoA + Acetyl-CoA <=> CoA + 3-Oxododecanoyl-CoA (R04742, EC 2.3.1.16). Catalysed by acetyl-CoA acyltransferase: U0030_00360.
(13) Decanoyl-CoA <=> trans-Dec-2-enoyl-CoA. Decanoyl-CoA + FAD <=> trans-Dec-2-enoyl-CoA + FADH2 (R04754, EC 1.3.8.7, 1.3.8.8, 1.3.99.-). Catalysed by acyl-CoA dehydrogenase: U0030_02535, U0030_09140; long-chain-acyl-CoA dehydrogenase: U0030_01155; acyl-CoA dehydrogenase: U0030_14570.
(14) trans-Dec-2-enoyl-CoA <=> (S)-Hydroxydecanoyl-CoA. (S)-Hydroxydecanoyl-CoA <=> trans-Dec-2-enoyl-CoA + H2O (R04744, EC 4.2.1.17). Catalysed by 3-hydroxyacyl-CoA dehydrogenase / enoyl-CoA hydratase / 3-hydroxybutyryl-CoA epimerase: U0030_14300.
(15) (S)-Hydroxydecanoyl-CoA <=> 3-Oxodecanoyl-CoA. Reaction R04743. No gene is listed for this step.
(16) 3-Oxodecanoyl-CoA <=> Octanoyl-CoA + Acetyl-CoA. Octanoyl-CoA + Acetyl-CoA <=> CoA + 3-Oxodecanoyl-CoA (R03778, EC 2.3.1.16). Catalysed by acetyl-CoA acyltransferase: U0030_00360.
(17) Octanoyl-CoA <=> trans-Oct-2-enoyl-CoA. Octanoyl-CoA + FAD <=> trans-Oct-2-enoyl-CoA + FADH2 (R03777, EC 1.3.8.7, 1.3.8.8, 1.3.99.-). Catalysed by acyl-CoA dehydrogenase: U0030_02535, U0030_09140; long-chain-acyl-CoA dehydrogenase: U0030_01155; acyl-CoA dehydrogenase: U0030_14570.
(18) trans-Oct-2-enoyl-CoA <=> (S)-3-Hydroxyoctanoyl-CoA. (S)-3-Hydroxyoctanoyl-CoA <=> trans-Oct-2-enoyl-CoA + H2O (R04746, EC 4.2.1.17). Catalysed by 3-hydroxyacyl-CoA dehydrogenase / enoyl-CoA hydratase / 3-hydroxybutyryl-CoA epimerase: U0030_14300.
(19) (S)-3-Hydroxyoctanoyl-CoA <=> 3-Oxooctanoyl-CoA. (S)-3-Hydroxyoctanoyl-CoA + NAD+ <=> 3-Oxooctanoyl-CoA + NADH + H+ (R04745, EC 1.1.1.35). Catalysed by 3-hydroxyacyl-CoA dehydrogenase / enoyl-CoA hydratase / 3-hydroxybutyryl-CoA epimerase: U0030_14300.
(20) 3-Oxooctanoyl-CoA <=> Hexanoyl-CoA + Acetyl-CoA. Hexanoyl-CoA + Acetyl-CoA <=> CoA + 3-Oxooctanoyl-CoA (R04747, EC 2.3.1.16). Catalysed by acetyl-CoA acyltransferase: U0030_00360.
(21) Hexanoyl-CoA <=> trans-Hex-2-enoyl-CoA. Hexanoyl-CoA + FAD <=> trans-Hex-2-enoyl-CoA + FADH2 (R04751, EC 1.3.8.7, 1.3.8.8, 1.3.99.-). Catalysed by acyl-CoA dehydrogenase: U0030_02535, U0030_09140; long-chain-acyl-CoA dehydrogenase: U0030_01155; acyl-CoA dehydrogenase: U0030_14570.
(22) trans-Hex-2-enoyl-CoA <=> (S)-Hydroxyhexanoyl-CoA. (S)-Hydroxyhexanoyl-CoA <=> trans-Hex-2-enoyl-CoA + H2O (R04749, EC 4.2.1.17). Catalysed by 3-hydroxyacyl-CoA dehydrogenase / enoyl-CoA hydratase / 3-hydroxybutyryl-CoA epimerase: U0030_14300.
(23) (S)-Hydroxyhexanoyl-CoA <=> 3-Oxohexanoyl-CoA. (S)-Hydroxyhexanoyl-CoA + NAD+ <=> 3-Oxohexanoyl-CoA + NADH + H+ (R04748, EC 1.1.1.35). Catalysed by 3-hydroxyacyl-CoA dehydrogenase / enoyl-CoA hydratase / 3-hydroxybutyryl-CoA epimerase: U0030_14300.
(24) 3-Oxohexanoyl-CoA <=> Butanoyl-CoA + Acetyl-CoA. Acetyl-CoA + Butanoyl-CoA <=> CoA + 3-Oxohexanoyl-CoA (R01177, EC 2.3.1.16, 2.3.1.9). Catalysed by acetyl-CoA C-acetyltransferase: U0030_00560, U0030_02555, U0030_02590, U0030_03645, U0030_14295, U0030_14555; acetyl-CoA acyltransferase: U0030_00360.
(25) Butanoyl-CoA <=> Crotonoyl-CoA. Butanoyl-CoA + FAD <=> FADH2 + Crotonoyl-CoA (R01175, EC 1.3.8.7, 1.3.99.-). Catalysed by acyl-CoA dehydrogenase: U0030_02535, U0030_09140; acyl-CoA dehydrogenase: U0030_14570.
(26) Crotonoyl-CoA <=> (S)-3-Hydroxybutanoyl-CoA. (S)-3-Hydroxybutanoyl-CoA <=> Crotonoyl-CoA + H2O (R03026, EC 4.2.1.17). Catalysed by 3-hydroxyacyl-CoA dehydrogenase / enoyl-CoA hydratase / 3-hydroxybutyryl-CoA epimerase: U0030_14300.
(27) (S)-3-Hydroxybutanoyl-CoA <=> Acetoacetyl-CoA. (S)-3-Hydroxybutanoyl-CoA + NAD+ <=> Acetoacetyl-CoA + NADH + H+ (R01975, EC 1.1.1.35). Catalysed by 3-hydroxyacyl-CoA dehydrogenase / enoyl-CoA hydratase / 3-hydroxybutyryl-CoA epimerase: U0030_14300.
(28) Acetoacetyl-CoA <=> Acetyl-CoA. 2 Acetyl-CoA <=> CoA + Acetoacetyl-CoA (R00238, EC 2.3.1.16, 2.3.1.9). Catalysed by acetyl-CoA C-acetyltransferase: U0030_00560, U0030_02555, U0030_02590, U0030_03645, U0030_14295, U0030_14555; acetyl-CoA acyltransferase: U0030_00360.

## Reaction sequence 3
(1) Acetyl-CoA + Oxaloacetate <=> Citrate. Citrate + CoA <=> Acetyl-CoA + H2O + Oxaloacetate (R00351, EC 2.3.3.1). Catalysed by citrate synthase: gltA (U0030_06770).
(2) Citrate <=> Isocitrate. Citrate <=> cis-Aconitate + H2O (R01325, EC 4.2.1.3). Catalysed by aconitate hydratase A / 2-methylisocitrate dehydratase: acnA (U0030_15510). Then: Isocitrate <=> cis-Aconitate + H2O (R01900, EC 4.2.1.3). Catalysed by aconitate hydratase A / 2-methylisocitrate dehydratase: acnA. Alternatively: Citrate <=> Isocitrate (R01324, EC 4.2.1.3). Catalysed by aconitate hydratase A / 2-methylisocitrate dehydratase: acnA.
(3) Isocitrate <=> 2-Oxoglutarate. Isocitrate + NADP+ <=> Oxalosuccinate + NADPH + H+ (R01899, EC 1.1.1.42). Catalysed by isocitrate dehydrogenase: U0030_01530. Then: Oxalosuccinate <=> 2-Oxoglutarate + CO2 (R00268, EC 1.1.1.42). Catalysed by isocitrate dehydrogenase: U0030_01530. Alternatively: Isocitrate + NADP+ <=> 2-Oxoglutarate + CO2 + NADPH + H+ (R00267, EC 1.1.1.42). Catalysed by isocitrate dehydrogenase: U0030_01530.
(4) 2-Oxoglutarate + Enzyme N6-(lipoyl)lysine => [Dihydrolipoyllysine-residue succinyltransferase] S-succinyldihydrolipoyllysine. 2-Oxoglutarate + Thiamin diphosphate <=> 3-Carboxy-1-hydroxypropyl-ThPP + CO2 (R00621, EC 1.2.4.2). Catalysed by 2-oxoglutarate dehydrogenase E1 component: U0030_16530. Then: 3-Carboxy-1-hydroxypropyl-ThPP + Enzyme N6-(lipoyl)lysine <=> [Dihydrolipoyllysine-residue succinyltransferase] S-succinyldihydrolipoyllysine + Thiamin diphosphate (R03316, EC 1.2.4.2). Catalysed by 2-oxoglutarate dehydrogenase E1 component: U0030_16530. Alternatively: 2-Oxoglutarate + Enzyme N6-(lipoyl)lysine <=> [Dihydrolipoyllysine-residue succinyltransferase] S-succinyldihydrolipoyllysine + CO2 (R01700, EC 1.2.4.2). Catalysed by 2-oxoglutarate dehydrogenase E1 component: U0030_16530.
(5) [Dihydrolipoyllysine-residue succinyltransferase] S-succinyldihydrolipoyllysine => Succinyl-CoA + Enzyme N6-(dihydrolipoyl)lysine. Succinyl-CoA + Enzyme N6-(dihydrolipoyl)lysine <=> CoA + [Dihydrolipoyllysine-residue succinyltransferase] S-succinyldihydrolipoyllysine (R02570, EC 2.3.1.61). Catalysed by 2-oxoglutarate dehydrogenase E2 component (dihydrolipoamide succinyltransferase): odhB (U0030_16535).
(6) Enzyme N6-(dihydrolipoyl)lysine <=> Enzyme N6-(lipoyl)lysine. Enzyme N6-(dihydrolipoyl)lysine + NAD+ <=> Enzyme N6-(lipoyl)lysine + NADH + H+ (R07618, EC 1.8.1.4). Catalysed by dihydrolipoyl dehydrogenase: lpdA (U0030_05545), lpdA (U0030_08390), lpdA (U0030_13480), lpdA (U0030_14210).
(7) Succinyl-CoA <=> Succinate. ATP + Succinate + CoA <=> ADP + Orthophosphate + Succinyl-CoA (R00405, EC 6.2.1.5). Catalysed by succinyl-CoA synthetase alpha subunit: sucD (U0030_16525); succinyl-CoA synthetase beta subunit: sucC (U0030_16515). Alternatively: Succinyl-CoA + Acetate <=> Acetyl-CoA + Succinate (R10343, EC 2.8.3.18). Catalysed by succinyl-CoA:acetate CoA-transferase: U0030_09285.
(8) Succinate <=> Fumarate. Quinone + Succinate <=> Hydroquinone + Fumarate (R02164, EC 1.3.5.1). Catalysed by succinate dehydrogenase flavoprotein subunit: sdhA (U0030_16430); succinate dehydrogenase iron-sulfur subunit: U0030_16435; succinate dehydrogenase cytochrome b subunit: sdhC (U0030_16420); succinate dehydrogenase membrane anchor subunit: U0030_16425.
(9) Fumarate <=> (S)-Malate. (S)-Malate <=> Fumarate + H2O (R01082, EC 4.2.1.2). Catalysed by fumarate hydratase, class II: fumC (U0030_06755).
(10) (S)-Malate <=> Oxaloacetate. (S)-Malate + NAD+ <=> Oxaloacetate + NADH + H+ (R00342, EC 1.1.1.37). Catalysed by malate dehydrogenase: mdh (U0030_16405).

## Reaction sequence 4 (genes listed for only part of it)
(1) GTP <=> Formamidopyrimidine nucleoside triphosphate. GTP + H2O <=> Formamidopyrimidine nucleoside triphosphate (R00428, EC 3.5.4.16). Catalysed by GTP cyclohydrolase IA: folE (U0030_03380), folE (U0030_12265).
(2) Formamidopyrimidine nucleoside triphosphate <=> 2,5-Diaminopyrimidine nucleoside triphosphate. Formamidopyrimidine nucleoside triphosphate + H2O <=> 2,5-Diaminopyrimidine nucleoside triphosphate + Formate (R05046, EC 3.5.4.16). Catalysed by GTP cyclohydrolase IA: folE.
(3) 2,5-Diaminopyrimidine nucleoside triphosphate <=> 2,5-Diamino-6-(5'-triphosphoryl-3',4'-trihydroxy-2'-oxopentyl)-amino-4-oxopyrimidine (R05048, EC 3.5.4.16). Catalysed by GTP cyclohydrolase IA: folE.
(4) 2,5-Diamino-6-(5'-triphosphoryl-3',4'-trihydroxy-2'-oxopentyl)-amino-4-oxopyrimidine <=> 7,8-Dihydroneopterin 3'-triphosphate. 7,8-Dihydroneopterin 3'-triphosphate + H2O <=> 2,5-Diamino-6-(5'-triphosphoryl-3',4'-trihydroxy-2'-oxopentyl)-amino-4-oxopyrimidine (R04639, EC 3.5.4.16). Catalysed by GTP cyclohydrolase IA: folE.
(5) 7,8-Dihydroneopterin 3'-triphosphate <=> Dihydroneopterin phosphate. Reaction R04638. No gene is listed for this step.
(6) Dihydroneopterin phosphate <=> 7,8-Dihydroneopterin. Reaction R04621. No gene is listed for this step.
- Alternative to steps 5-6: 7,8-Dihydroneopterin 3'-triphosphate <=> 7,8-Dihydroneopterin. 7,8-Dihydroneopterin 3'-triphosphate + 3 H2O <=> 7,8-Dihydroneopterin + 3 Orthophosphate (R04620, EC 3.1.3.1). Catalysed by alkaline phosphatase D: family.
(7) 7,8-Dihydroneopterin <=> 6-(Hydroxymethyl)-7,8-dihydropterin. 7,8-Dihydroneopterin <=> Glycolaldehyde + 6-(Hydroxymethyl)-7,8-dihydropterin (R03504, EC 4.1.2.25). Catalysed by 7,8-dihydroneopterin aldolase/epimerase/oxygenase: folB (U0030_12615), U0030_12630.
(8) 6-(Hydroxymethyl)-7,8-dihydropterin <=> 6-Hydroxymethyl-7,8-dihydropterin diphosphate. ATP + 6-(Hydroxymethyl)-7,8-dihydropterin <=> AMP + 6-Hydroxymethyl-7,8-dihydropterin diphosphate (R03503, EC 2.7.6.3). Catalysed by 2-amino-4-hydroxy-6-hydroxymethyldihydropteridine diphosphokinase: folK (U0030_09345).
(9) From the product of step 7: 6-(Hydroxymethyl)-7,8-dihydropterin <=> Dihydropteroate. 6-(Hydroxymethyl)-7,8-dihydropterin + 4-Aminobenzoate <=> Dihydropteroate + H2O (R03066, EC 2.5.1.15). Catalysed by dihydropteroate synthase: folP (U0030_01825).
(10) From the product of step 8: 6-Hydroxymethyl-7,8-dihydropterin diphosphate <=> Dihydropteroate. 6-Hydroxymethyl-7,8-dihydropterin diphosphate + 4-Aminobenzoate <=> Diphosphate + Dihydropteroate (R03067, EC 2.5.1.15). Catalysed by dihydropteroate synthase: folP.
(11) Dihydropteroate <=> Dihydrofolate. ATP + Dihydropteroate + L-Glutamate <=> ADP + Orthophosphate + Dihydrofolate (R02237, EC 6.3.2.12, 6.3.2.17). Catalysed by dihydrofolate synthase / folylpolyglutamate synthase: U0030_14600.
(12) Dihydrofolate <=> Tetrahydrofolate. Tetrahydrofolate + NAD+ <=> Dihydrofolate + NADH + H+ (R00936, EC 1.5.1.3). Catalysed by dihydrofolate reductase: U0030_07020. Alternatively: Tetrahydrofolate + NADP+ <=> Dihydrofolate + NADPH + H+ (R00939, EC 1.5.1.3). Catalysed by dihydrofolate reductase: U0030_07020.

## Reaction sequence 5
(1) 5-Phospho-alpha-D-ribose 1-diphosphate + L-Glutamine <=> 5-Phosphoribosylamine. 5-Phosphoribosylamine + Diphosphate + L-Glutamate <=> L-Glutamine + 5-Phospho-alpha-D-ribose 1-diphosphate + H2O (R01072, EC 2.4.2.14). Catalysed by amidophosphoribosyltransferase: purF (U0030_08790).
(2) 5-Phosphoribosylamine <=> 5'-Phosphoribosylglycinamide. ATP + 5-Phosphoribosylamine + Glycine <=> ADP + Orthophosphate + 5'-Phosphoribosylglycinamide (R04144, EC 6.3.4.13). Catalysed by phosphoribosylamine---glycine ligase: purD (U0030_03245).
(3) 5'-Phosphoribosylglycinamide <=> 5'-Phosphoribosyl-N-formylglycinamide. 10-Formyltetrahydrofolate + 5'-Phosphoribosylglycinamide <=> Tetrahydrofolate + 5'-Phosphoribosyl-N-formylglycinamide (R04325, EC 2.1.2.2). Catalysed by phosphoribosylglycinamide formyltransferase 1: purN (U0030_08605). Alternatively: Formate + ATP + 5'-Phosphoribosylglycinamide <=> ADP + Orthophosphate + 5'-Phosphoribosyl-N-formylglycinamide (R06974, EC 6.3.1.21). Catalysed by phosphoribosylglycinamide formyltransferase 2: purT (U0030_11705).
(4) 5'-Phosphoribosyl-N-formylglycinamide <=> 2-(Formamido)-N1-(5'-phosphoribosyl)acetamidine. ATP + 5'-Phosphoribosyl-N-formylglycinamide + L-Glutamine + H2O <=> ADP + Orthophosphate + 2-(Formamido)-N1-(5'-phosphoribosyl)acetamidine + L-Glutamate (R04463, EC 6.3.5.3). Catalysed by phosphoribosylformylglycinamidine synthase subunit PurS: purS (U0030_11605); phosphoribosylformylglycinamidine synthase subunit PurQ / glutaminase: purQ (U0030_11630); phosphoribosylformylglycinamidine synthase subunit PurL: purL (U0030_11645).
(5) 2-(Formamido)-N1-(5'-phosphoribosyl)acetamidine <=> Aminoimidazole ribotide. ATP + 2-(Formamido)-N1-(5'-phosphoribosyl)acetamidine <=> ADP + Orthophosphate + Aminoimidazole ribotide (R04208, EC 6.3.3.1). Catalysed by phosphoribosylformylglycinamidine cyclo-ligase: purM (U0030_08600).
(6) Aminoimidazole ribotide <=> 5-Carboxyamino-1-(5-phospho-D-ribosyl)imidazole. ATP + Aminoimidazole ribotide + HCO3- <=> ADP + Orthophosphate + 5-Carboxyamino-1-(5-phospho-D-ribosyl)imidazole (R07404, EC 6.3.4.18). Catalysed by 5-(carboxyamino)imidazole ribonucleotide synthase: U0030_10730.
(7) 5-Carboxyamino-1-(5-phospho-D-ribosyl)imidazole <=> 1-(5-Phospho-D-ribosyl)-5-amino-4-imidazolecarboxylate (R07405, EC 5.4.99.18). Catalysed by 5-(carboxyamino)imidazole ribonucleotide mutase: purE (U0030_10725).
(8) 1-(5-Phospho-D-ribosyl)-5-amino-4-imidazolecarboxylate <=> 1-(5'-Phosphoribosyl)-5-amino-4-(N-succinocarboxamide)-imidazole. ATP + 1-(5-Phospho-D-ribosyl)-5-amino-4-imidazolecarboxylate + L-Aspartate <=> ADP + Orthophosphate + 1-(5'-Phosphoribosyl)-5-amino-4-(N-succinocarboxamide)-imidazole (R04591, EC 6.3.2.6). Catalysed by phosphoribosylaminoimidazole-succinocarboxamide synthase: purC (U0030_11600).
(9) 1-(5'-Phosphoribosyl)-5-amino-4-(N-succinocarboxamide)-imidazole <=> 1-(5'-Phosphoribosyl)-5-amino-4-imidazolecarboxamide. 1-(5'-Phosphoribosyl)-5-amino-4-(N-succinocarboxamide)-imidazole <=> Fumarate + 1-(5'-Phosphoribosyl)-5-amino-4-imidazolecarboxamide (R04559, EC 4.3.2.2). Catalysed by adenylosuccinate lyase: purB (U0030_11575).
(10) 1-(5'-Phosphoribosyl)-5-amino-4-imidazolecarboxamide <=> 1-(5'-Phosphoribosyl)-5-formamido-4-imidazolecarboxamide. 10-Formyltetrahydrofolate + 1-(5'-Phosphoribosyl)-5-amino-4-imidazolecarboxamide <=> Tetrahydrofolate + 1-(5'-Phosphoribosyl)-5-formamido-4-imidazolecarboxamide (R04560, EC 2.1.2.3). Catalysed by phosphoribosylaminoimidazolecarboxamide formyltransferase / IMP cyclohydrolase: purH (U0030_15385).
(11) 1-(5'-Phosphoribosyl)-5-formamido-4-imidazolecarboxamide <=> IMP. IMP + H2O <=> 1-(5'-Phosphoribosyl)-5-formamido-4-imidazolecarboxamide (R01127, EC 3.5.4.10). Catalysed by phosphoribosylaminoimidazolecarboxamide formyltransferase / IMP cyclohydrolase: purH.

## Reaction sequence 6
(1) Pyruvate <=> (S)-2-Acetolactate. (S)-2-Acetolactate + CO2 <=> 2 Pyruvate (R00226, EC 2.2.1.6). Catalysed by acetolactate synthase I/II/III large subunit: U0030_10980, U0030_13245, ilvG (U0030_16760); acetolactate synthase II small subunit: U0030_16755.
(2) (S)-2-Acetolactate <=> 3-Hydroxy-3-methyl-2-oxobutanoic acid (R05071, EC 1.1.1.86). Catalysed by ketol-acid reductoisomerase: ilvC (U0030_16765).
(3) 3-Hydroxy-3-methyl-2-oxobutanoic acid => (R)-2,3-Dihydroxy-3-methylbutanoate. (R)-2,3-Dihydroxy-3-methylbutanoate + NADP+ <=> 3-Hydroxy-3-methyl-2-oxobutanoic acid + NADPH + H+ (R04440, EC 1.1.1.86). Catalysed by ketol-acid reductoisomerase: ilvC.
- Alternative to steps 2-3: (S)-2-Acetolactate => (R)-2,3-Dihydroxy-3-methylbutanoate. (R)-2,3-Dihydroxy-3-methylbutanoate + NADP+ <=> (S)-2-Acetolactate + NADPH + H+ (R04439, EC 1.1.1.86). Catalysed by ketol-acid reductoisomerase: ilvC.
(4) (R)-2,3-Dihydroxy-3-methylbutanoate <=> 3-Methyl-2-oxobutanoic acid. (R)-2,3-Dihydroxy-3-methylbutanoate <=> 3-Methyl-2-oxobutanoic acid + H2O (R04441, EC 4.2.1.9). Catalysed by dihydroxy-acid dehydratase: U0030_16770.
(5) 3-Methyl-2-oxobutanoic acid <=> L-Valine. L-Valine + 2-Oxoglutarate <=> 3-Methyl-2-oxobutanoic acid + L-Glutamate (R01214, EC 2.6.1.42). Catalysed by branched-chain amino acid aminotransferase: U0030_11255, U0030_16745.
(6) New starting compound: 2-Oxobutanoate <=> (S)-2-Aceto-2-hydroxybutanoate. Pyruvate + 2-Oxobutanoate <=> (S)-2-Aceto-2-hydroxybutanoate + CO2 (R08648, EC 2.2.1.6). Catalysed by acetolactate synthase I/II/III large subunit: U0030_10980, U0030_13245, ilvG; acetolactate synthase II small subunit: U0030_16755.

Name of this pathway: Metabolic pathways - Brevundimonas bullata
KEGG pathway bbul01100
Class: Pathway map
